Lactobacillus taiwanensis strain 609r (Tjmoutinho/Lactobacillus): Pyruvate metabolism
Organism: Lactobacillus taiwanensis
6 reactions and 8 genes.
The model file names no subsystems; reactions are grouped by the subsystem or pathway that their identifiers have in BiGG, VMH, KEGG or MetaCyc, so a group may be only a fragment of its pathway.

1. (R)-Lactate:ferricytochrome-c 2-oxidoreductase, EC 1.1.2.4
   2 Cytochrome c3+ + D-Lactate <-> Pyruvate + 2 H+ + 2 Cytochrome c2+  (cytosol)
   Genes: 508451_._4_._peg_._1807

2. Pyruvate:oxygen 2-oxidoreductase (phosphorylating), EC 1.2.3.3
   O2 + Phosphate + Pyruvate + H+ -> CO2 + H2O2 + Acetylphosphate  (cytosol)
   Genes: 508451_._4_._peg_._1747

3. (R)-Lactate:NAD+ oxidoreductase, EC 1.1.1.28
   NAD + D-Lactate <-> NADH + Pyruvate + H+  (cytosol)
   Genes: 508451_._4_._peg_._1807 or 508451_._4_._peg_._1807

4. (S)-Lactate:ferricytochrome-c 2-oxidoreductase, EC 1.1.2.3
   2 Cytochrome c3+ + L-Lactate <-> Pyruvate + 2 H+ + 2 Cytochrome c2+  (cytosol)
   Genes: 508451_._4_._peg_._1332 or 508451_._4_._peg_._2174 or 508451_._4_._peg_._2262 or 508451_._4_._peg_._730

5. phosphate:oxaloacetate carboxy-lyase (adding phosphate;phosphoenolpyruvate-forming), EC 4.1.1.31
   Phosphate + Oxaloacetate + H+ <-> H2O + CO2 + Phosphoenolpyruvate  (cytosol)
   Genes: 508451_._4_._peg_._1955

6. oxaloacetate carboxy-lyase (pyruvate-forming), EC 1.1.1.38, 1.1.1.40, 4.1.1.112
   Oxaloacetate + H+ -> CO2 + Pyruvate  (cytosol)
   Genes: 508451_._4_._peg_._1077

Genes: 508451_._4_._peg_._1747, 508451_._4_._peg_._1807, 508451_._4_._peg_._1955, 508451_._4_._peg_._1077, 508451_._4_._peg_._1332, 508451_._4_._peg_._2174, 508451_._4_._peg_._2262, 508451_._4_._peg_._730